Pathway: Nitrogen metabolism - Sphingomonas sp. So64.6b
KEGG pathway spso00910
Organism: Sphingomonas sp. So64.6b (Prokaryotes > Bacteria > Alphaproteobacteria > Sphingomonas)
Genes are placed on KEGG's reference pathway by orthology. The organism may not use every step.
Only part of this genome's gene assignments is listed here.
Class: Metabolism > Energy metabolism

The biological process of the nitrogen cycle is a complex interplay among different microorganisms catalyzing different reactions, where nitrogen is found in various oxidation states ranging from +5 in nitrate to -3 in ammonia. The core nitrogen cycle involves four reduction pathways and two oxidation pathways. Nitrogen fixation is the process of reducing atmospheric molecular nitrogen to ammonia, a biologically useful reduced form incorporated into amino acids and other vital compounds. The ability of fixing atmospheric nitrogen by the nitrogenase enzyme complex is present in restricted prokaryotes (diazotrophs). The other reduction pathways are assimilatory nitrate reduction and dissimilatory nitrate reduction both for conversion to ammonia, and denitrification. Denitrification is a respiration in which nitrate or nitrite is reduced as a terminal electron acceptor under low oxygen or anoxic conditions, producing gaseous nitrogen compounds (N2, NO and N2O) to the atmosphere. The two oxidation pathways are nitrification and anaerobic ammonium oxidation (anammox). Nitrification is the oxidation of ammonia (NH3) with oxygen into nitrite followed by the oxidation of nitrite into nitrate. The first step is performed by ammonia-oxidizing microorganisms (e.g., Nitrosomonas and Nitrosococcus) and the second step by nitrite-oxidizing microorganisms (e.g., Nitrobacter). Anammox is a biochemical process of oxidizing ammonium (NH4+) into dinitrogen gas (N2) using nitrite as an electron acceptor. It occurs in the anammoxosome, a membrane bound compartment inside the cytoplasm, of anammox bacteria (e.g., Planctomycetes).

Reactions:
* Ammonia => L-Glutamine. ATP + L-Glutamate + Ammonia <=> ADP + Orthophosphate + L-Glutamine (R00253, EC 6.3.1.2). Catalysed by glutamine synthetase: glnA (G4G27_04685).
* L-Glutamate <=> Ammonia. L-Glutamate + NADP+ + H2O <=> 2-Oxoglutarate + Ammonia + NADPH + H+ (R00248, EC 1.4.1.13). Catalysed by glutamate synthase (NADPH) large chain: gltB (G4G27_16490).
* L-Glutamine => L-Glutamate. 2 L-Glutamate + NADP+ <=> L-Glutamine + 2-Oxoglutarate + NADPH + H+ (R00114, EC 1.4.1.13). Catalysed by glutamate synthase (NADPH) large chain: gltB.
